One subsystem of Gut microbiome atlas model msp_0964, a genome-scale metabolic model of [Clostridium] sp. CAG:571 (metagenomic species pangenome msp_0964): 3 reactions.
The model file names no subsystems; reactions are grouped by the subsystem or pathway that their identifiers have in BiGG, VMH, KEGG or MetaCyc, so a group may be only a fragment of its pathway.

1. ATP:riboflavin 5'-phosphotransferase, EC 2.7.1.26
   ATP + Riboflavin => ADP + FMN  (cytosol)

2. ATP:FMN adenylyltransferase, EC 2.7.7.2
   ATP + FMN => PPi + FAD  (cytosol)

3. pyrimidine phosphatase, EC 3.1.3.-
   H2O + 5-Amino-6--5-phosphoribitylaminouracil => Phosphate + H+ + 4--1-D-Ribitylamino-5-aminouracil  (cytosol)

Subsystem: Riboflavin metabolism